Glycolysis / Gluconeogenesis in Prevotella intermedia ATCC 25611 = DSM 20706
Subsystem of 1122984.13 (emmamglass/PATHGENN), a genome-scale metabolic model of Prevotella intermedia ATCC 25611 = DSM 20706. It holds 19 reactions and 23 genes.
The model file names no subsystems; reactions are grouped by the subsystem or pathway that their identifiers have in BiGG, VMH, KEGG or MetaCyc, so a group may be only a fragment of its pathway.
Identifiers like pje:CRM71_12930 are KEGG genes, often of other species, which seem to stand in for this genome's matching genes.

reaction | equation | compartment | EC | gene rule | PMID
rxn35234_c: 2-Phospho-D-glycerate 2,3-phosphomutase | 3-Phosphoglycerate <=> 2-Phospho-D-glycerate | cytosol | 5.4.2.1, 5.4.2.11, 5.4.2.12 | pje:CRM71_12930 or pit:PIN17_A0343 | -
rxn37953_c: 14-3-2-protein | 2-Phospho-D-glycerate <=> H2O + Phosphoenolpyruvate | cytosol | 4.2.1.11 | pit:PIN17_A1797 | -
rxn35242_c: ATP:pyruvate 2-O-phosphotransferase | ADP + Phosphoenolpyruvate + H+ <=> ATP + Pyruvate | cytosol | 2.7.1.40 | pit:PIN17_A1358 | -
rxn35453_c: pyruvate synthase | 2 Oxidizedferredoxin + CoA + Pyruvate <=> 2 Reducedferredoxin + CO2 + Acetyl-CoA + H+ | cytosol | 1.2.7.-, 1.2.7.1 | pit:PIN17_A1365 or pit:PIN17_A0727 or pit:PIN17_A1524 or pit:PIN17_A1364 or pit:PIN17_A0728 | -
rxn35519_c: ATP:oxaloacetate carboxy-lyase (transphosphorylating) | ATP + Oxaloacetate <=> ADP + CO2 + Phosphoenolpyruvate | cytosol | 4.1.1.49 | pit:PIN17_A0308 | -
rxn31329_c: Enzyme N6-(Dihydrolipoyl)Lysine:Nad+ Oxidoreductase; Dihydrolipoyl Dehydrogenase | Dihydrolipoamide-E + NAD <=> Enzyme N6-(lipoyl)lysine + NADH + H+ | cytosol | 1.8.1.4 | pit:PIN17_A1430 | -
rxn33867_c: Phosphoglucomutase | Glucose-1-phosphate <=> D-glucose-6-phosphate | cytosol | 5.4.2.2, 5.4.2.5 | salx:SALLE_v1c03860 or pit:PIN17_0340 | -
rxn34220_c: Glucose-6-Phosphate Isomerase | D-glucose-6-phosphate <=> beta-D-Glucose 6-phosphate | cytosol | 5.1.3.15, 5.3.1.9 | pit:PIN17_A1112 | -
rxn33404_c: Glucokinase | ATP + beta-D-Glucose <=> ADP + H+ + beta-D-Glucose 6-phosphate | cytosol | 2.7.1.1, 2.7.1.2 | pit:PIN17_A1688 or myl:C3E77_01360 | -
rxn33486_c: Glucose-6-Phosphate Isomerase | beta-D-Glucose 6-phosphate <=> D-fructose-6-phosphate | cytosol | 5.3.1.9 | pit:PIN17_A1112 | -
rxn34185_c: Aldose 1-epimerase | D-Glucose <=> beta-D-Glucose | cytosol | 5.1.3.3 | pit:PIN17_A1821 | -
rxn38359_c: ATP:alpha-D-glucose 6-phosphotransferase | ALPHA-D-GLUCOSE + ATP <=> 6-O-phosphonato-alpha-D-glucopyranose + ADP + H+ | cytosol | 2.7.1.1, 2.7.1.2 | pit:PIN17_A1688 or myl:C3E77_01360 | -
rxn38399_c: RXN-6182 | 6-O-phosphonato-alpha-D-glucopyranose <=> 6-O-phosphonato-beta-D-fructofuranose | cytosol | 5.3.1.9 | pit:PIN17_A1112 | -
rxn38004_c: 6-phosphofructokinase | ATP + 6-O-phosphonato-beta-D-fructofuranose <=> ADP + H+ + 1,6-di-O-phosphonato-beta-D-fructofuranose | cytosol | 2.7.1.11 | pit:PIN17_A1726 | -
rxn38097_c: 1,6-Diphosphofructose aldolase | 1,6-di-O-phosphonato-beta-D-fructofuranose <=> Glycerone-phosphate + Glyceraldehyde3-phosphate | cytosol | 4.1.2.13 | pit:PIN17_A1057 | -
rxn33035_c: Triosephosphate Isomerase | Glyceraldehyde3-phosphate <=> Glycerone-phosphate | cytosol | 5.3.1.1 | peo:AS203_08950 | -
rxn38113_c: 3-phosphoglyceraldehyde dehydrogenase | NAD + Phosphate + Glyceraldehyde3-phosphate <=> 1,3-Bisphospho-D-glycerate + NADH + H+ | cytosol | 1.2.1.12, 1.2.1.59 | pit:PIN17_A1294 | -
rxn38257_c: 3-PGK | ATP + 3-Phosphoglycerate <=> ADP + 1,3-Bisphospho-D-glycerate | cytosol | 2.7.2.3 | pit:PIN17_A1072 | -
rxn30665_c: D-fructose 1,6-diphosphatase | H2O + 1,6-di-O-phosphonato-beta-D-fructofuranose <=> Phosphate + 6-O-phosphonato-beta-D-fructofuranose | cytosol | 3.1.3.11 | pit:PIN17_A1494 | -

Genes: pit:PIN17_A1365, pit:PIN17_A0727, pit:PIN17_A1524, pit:PIN17_A1364, pit:PIN17_A0728, pje:CRM71_12930, pit:PIN17_A0343, pit:PIN17_A1430, peo:AS203_08950, salx:SALLE_v1c03860, pit:PIN17_0340, pit:PIN17_A1057, pit:PIN17_A1821, pit:PIN17_A1688, myl:C3E77_01360, pit:PIN17_A1294, pit:PIN17_A1797, pit:PIN17_A1726, pit:PIN17_A1358, pit:PIN17_A1112, pit:PIN17_A0308, pit:PIN17_A1072, pit:PIN17_A1494